Cardiolipin Biosynthesis CL(18:2(9Z,12Z)/22:5(7Z,10Z,13Z,16Z,19Z)/20:5(5Z,8Z,11Z,14Z,17Z)/20:5(5Z,8Z,11Z,14Z,17Z)) (SMP0218803)

Organism: Homo sapiens
Category: Metabolite Pathway / Metabolic

Summary:
Cardiolipin (CL) is an important component of the inner mitochondrial membrane where it constitutes about 20% of the total lipid composition. It is essential for the optimal function of numerous enzymes that are involved in mitochondrial energy metabolism (Wikipedia). Cardiolipin biosynthesis occurs mainly in the mitochondria, but there also exists an alternative synthesis route for CDP-diacylglycerol that takes place in the endoplasmic reticulum. This second route may supplement this pathway. All membrane-localized enzymes are coloured dark green in the image. First, dihydroxyacetone phosphate (or glycerone phosphate) from glycolysis is used by the cytosolic enzyme glycerol-3-phosphate dehydrogenase [NAD(+)] to synthesize sn-glycerol 3-phosphate. Second, the mitochondrial outer membrane enzyme glycerol-3-phosphate acyltransferase esterifies an acyl-group to the sn-1 position of sn-glycerol 3-phosphate to form 1-acyl-sn-glycerol 3-phosphate (lysophosphatidic acid or LPA). Third, the enzyme 1-acyl-sn-glycerol-3-phosphate acyltransferase converts LPA into phosphatidic acid (PA or 1,2-diacyl-sn-glycerol 3-phosphate) by esterifying an acyl-group to the sn-2 position of the glycerol backbone. PA is then transferred to the inner mitochondrial membrane to continue cardiolipin synthesis. Fourth, magnesium-dependent phosphatidate cytidylyltransferase catalyzes the conversion of PA into CDP-diacylglycerol. Fifth, CDP-diacylglycerol--glycerol-3-phosphate 3-phosphatidyltransferase synthesizes phosphatidylglycerophosphate (PGP). Sixth, phosphatidylglycerophosphatase and protein-tyrosine phosphatase dephosphorylates PGP to form phosphatidylglycerol (PG). Last, cardiolipin synthase catalyzes the synthesis of cardiolipin by transferring a phosphatidyl group from a second CDP-diacylglycerol to PG. It requires a divalent metal cation cofactor.

References:
PMID 16678169, PMID 21173190, PMID 22409430, PMID 16460752, PMID 24549054, PMID 7772607, PMID 14702039